Fatty acid oxidation in Homo sapiens (part 1 of 3)
Subsystem of blankName (saracardoso/Metabolic_Models), a genome-scale metabolic model of Homo sapiens. It holds 455 reactions and 65 genes.

- ocosatetraenoylcarnitine [cytosol] => ocosatetraenoylcarnitine [mitochondria]. Transport into the Mitochondria (Carnitine), encoded by SLC25A20. Closed in the default model.
- H2O + NAD+ + 2(S)-pristanal => 2 H+ + NADH + pristanic acid in the cytosol. Aldehyde Dehydrogenase (Pristanal, NAD), encoded by ALDH3A2. PMID 11591435, 8528251.
- ATP + CoA + pristanic acid => AMP + PPi + Pristanoyl Coenzyme A in the cytosol. Fatty-Acid- Coenzyme A Ligase (EC 6.2.1.3), encoded by SLC27A2. PMID 11591435.
- eicosanoylcarnitine [cytosol] => eicosanoylcarnitine [mitochondria]. Transport into the Mitochondria (Carnitine), encoded by SLC25A20. Closed in the default model.
- L-palmitoylcarnitine [cytosol] => L-palmitoylcarnitine [mitochondria]. C160 Transport into the Mitochondria, encoded by SLC25A20. PMID 14598172. Closed in the default model.
- palmitoleoyl-carnitine [cytosol] => palmitoleoyl-carnitine [mitochondria]. C161 Transport into the Mitochondria (EC 2.3.1.21), encoded by SLC25A20. Closed in the default model.
- stearoylcarnitine [cytosol] => stearoylcarnitine [mitochondria]. C180 Transport into the Mitochondria, encoded by SLC25A20. PMID 14598172. Closed in the default model.
- arachidonyl-carnitine [cytosol] => arachidonyl-carnitine [mitochondria]. Arachidonic Acid Transport into the Mitochondria, encoded by SLC25A20. PMID 14598172. Closed in the default model.
- docosahexaenoylcarnitine [cytosol] => docosahexaenoylcarnitine [mitochondria]. C226 Transport into the Mitochondria, no gene assigned. PMID 14598172. Closed in the default model.
- (7Z,10Z,13Z,16Z,19Z)-docosapentaenoylcarnitine [cytosol] => (7Z,10Z,13Z,16Z,19Z)-docosapentaenoylcarnitine [mitochondria]. Transport into the Mitochondria (Carnitine), encoded by SLC25A20. Closed in the default model.
- (4Z,7Z,10Z,13Z,16Z)-docosapentaenoylcarnitine [cytosol] => (4Z,7Z,10Z,13Z,16Z)-docosapentaenoylcarnitine [mitochondria]. Transport into the Mitochondria (Carnitine) (EC 3.5.4.12), encoded by SLC25A20. Closed in the default model.
- eicosatrienoylcarnitine [cytosol] => eicosatrienoylcarnitine [mitochondria]. Transport into the Mitochondria (Carnitine), encoded by SLC25A20. Closed in the default model.
- 2,6-dimethylheptanoyl-carnitine [cytosol] => 2,6-dimethylheptanoyl-carnitine [mitochondria]. Transport of 2, 6 Dimethylheptanoyl Carnitine, Mitochondrial (EC 2.5.1.1), no gene assigned. Closed in the default model.
- 4,8-dimethylnonanoylcarnitine [cytosol] => 4,8-dimethylnonanoylcarnitine [mitochondria]. 4, 8 Dimethylnonanoyl Carnitine Transport, Mitochondrial (EC 2.3.1.21), no gene assigned. PMID 9299016, 9819701. Closed in the default model.
- (8Z,11Z,14Z,17Z)-eicosatetraenoylcarnitine [cytosol] => (8Z,11Z,14Z,17Z)-eicosatetraenoylcarnitine [mitochondria]. Transport of 8Z,11Z,14Z,17Z-Eicosatetraenoylcarnitine, Mitochondrial, encoded by SLC25A20. Closed in the default model.
- ATP + CoA + elaidate <=> (2E)-octadecenoyl-CoA + AMP + PPi in the cytosol. Fatty-Acid- Coenzyme A Ligase (EC 6.2.1.3), encoded by ACSL1. PMID 15292367.
- (2E)-octadecenoyl-CoA + L-carnitine => (9E)-octadecenoylcarnitine + CoA in the cytosol. Carnitine O-Palmitoyltransferase (EC 2.3.1.21), encoded by CPT1A or CPT1C or CPT1B. Closed in the default model.
- (9E)-octadecenoylcarnitine [cytosol] => (9E)-octadecenoylcarnitine [mitochondria]. Transport of (9E)-Octadecenoylcarnitine, Mitochondrial (EC 2.3.1.21), encoded by SLC25A20. Closed in the default model.
- (9E)-octadecenoylcarnitine + CoA <=> (2E)-octadecenoyl-CoA + L-carnitine in the mitochondria. Carnitine Transferase (EC 2.6.1.1), encoded by CPT2.
- (2E)-octadecenoyl-CoA + 5 CoA + 4 FAD + 5 H2O + 5 NAD+ => 5 acetyl-CoA + 4 FADH2 + 5 H+ + 5 NADH + octanoyl-CoA in the mitochondria. Beta Oxidation Fatty Acid (EC 4.2.1.74), encoded by ACADM or ACADS.
- CoA + 3-Oxo-Cis-8-Tetradecenoyl Coenzyme A <=> acetyl-CoA + Cis-6-Dodecenoyl Coenzyme A in the mitochondria. Acetyl Coenzyme A C-Acyltransferase (EC 2.3.1.16), encoded by HADHA or HADHB or ACAA2. PMID 10407780, 7775433.
- O2 + Cis-6-Dodecenoyl Coenzyme A => H2O2 + trans,cis-lauro-2,6-dienoyl-CoA in the mitochondria. Acyl Coenzyme A Oxidase (EC 1.3.3.6), encoded by ACOX1. PMID 11356164, 7775433.
- 3 CoA + 3 FAD + 3 H2O + 3 NAD+ + octanoyl-CoA => 4 acetyl-CoA + 3 FADH2 + 3 H+ + 3 NADH in the mitochondria. Beta Oxidation of Med/Long Chain Fatty Acid (EC 1.3.99.3), encoded by ACADM or ACADS. PMID 2565344, 3035565.
- NADP+ + octanoyl-CoA <=> (2E)-octenoyl-CoA + H+ + NADPH in the mitochondria. Trans-Oct-2-Enoyl Coenzyme A Reductase (EC 1.3.1.38), encoded by PECR or MECR. PMID 12654921.
- octanoyl-CoA + ubiquinone => (2E)-octenoyl-CoA + ubiquinol in the mitochondria. Acyl-CoA Oxidase (EC 1.3.3.6), encoded by ACOX3 or ACOX1. PMID 17603022, 1774065, 3597357, 6240978, 7876265.
- CoA + FAD + H2O + NAD+ + octanoyl-CoA => acetyl-CoA + FADH2 + H+ + hexanoyl-CoA + NADH in the mitochondria. Fatty Acid Beta Oxidation (C8->C6), Mitochondrial, encoded by ACADM and ECHS1 and HADH and ACAA2. PMID 20195903, 20490924, 17143551.
- (2E)-hexenoyl-CoA + H+ + NADPH <=> hexanoyl-CoA + NADP+ in the mitochondria. Trans-Hex-2-Enoyl Coenzyme A Reductase (EC 1.3.1.38), encoded by PECR or MECR. PMID 12654921.
- hexanoyl-CoA + ubiquinone => (2E)-hexenoyl-CoA + ubiquinol in the mitochondria. Acyl-CoA Oxidase (EC 1.3.3.6), encoded by ACOX3 or ACOX1. PMID 17603022, 1774065, 3597357, 6240978, 7876265.
- (2E)-hexenoyl-CoA + CoA + H2O + NAD+ => acetyl-CoA + butyryl-CoA + H+ + NADH in the mitochondria. Fatty Acid Beta Oxidation (C6:1->C4:0), Mitochondrial, encoded by ECHS1 and HADH and ACAA2. PMID 20195903, 20490924, 17143551.
- butyryl-CoA + CoA + FAD + H2O + NAD+ => 2 acetyl-CoA + FADH2 + H+ + NADH in the mitochondria. Fatty Acid Beta Oxidation (C4->C2), Mitochondrial, encoded by ACADS and ECHS1 and HADH and ACAA2. PMID 20195903, 20490924, 17143551.
- CoA + FAD + H2O + hexanoyl-CoA + NAD+ => acetyl-CoA + butyryl-CoA + FADH2 + H+ + NADH in the mitochondria. Fatty Acid Beta Oxidation (C6->C4), Mitochondrial, encoded by ACADM and ECHS1 and HADH and ACAA2. PMID 20195903, 20490924, 17143551.
- H2O + hexanoyl-CoA => CoA + H+ + Hexanoate (N-C6:0) in the mitochondria. Acyl-Coenzyme A Hydrolase, Mitochondrial, no gene assigned. Closed in the default model.
- CoA + hexadecenoylcarnitine(9) <=> (2E)-hexadecenoyl-CoA + L-carnitine in the mitochondria. C161 Transport into the Mitochondria (EC 2.3.1.21), encoded by CPT2.
- (2E)-hexadecenoyl-CoA + 4 CoA + 3 FAD + 4 H2O + 4 NAD+ => 4 acetyl-CoA + 3 FADH2 + 4 H+ + 4 NADH + octanoyl-CoA in the mitochondria. Beta Oxidation Fatty Acid (EC 4.2.1.74), encoded by ACADM or ACADS.
- NADP+ + palmitoyl-CoA <=> (2E)-hexadecenoyl-CoA + H+ + NADPH in the mitochondria. Trans-Hexadec-2-Enoyl Coenzyme A Reductase (EC 1.3.1.38), encoded by PECR or MECR. PMID 12654921.
- CoA + octadecenoylcarnitine(5) <=> L-carnitine + oleoyl-CoA in the mitochondria. Transport of Octadecenoyl Coenzyme A into Mitochondrial Matrix (EC 2.3.1.21), encoded by CPT2. PMID 1528846, 1988962.
- CoA + Alpha-Linolenyl Carnitine <=> L-carnitine + linolenoyl-CoA in the mitochondria. Carnitine Transferase, encoded by CPT2.
- CoA + (9Z,12Z,15Z,18Z,21Z)-tetracosapentaenoylcarnitine <=> L-carnitine + (9Z,12Z,15Z,18Z,21Z)-tetracosapentaenoyl-CoA in the mitochondria. Carnitine Transferase, encoded by CPT2.
- CoA + (6Z,9Z,12Z,15Z,18Z)-tetracosapentaenoylcarnitine <=> L-carnitine + (6Z,9Z,12Z,15Z,18Z)-tetracosapentaenoyl-CoA in the mitochondria. Carnitine Transferase, encoded by CPT2.
- CoA + (9Z,12Z,15Z,18Z)-tetracosatetraenoylcarnitine <=> L-carnitine + (9Z,12Z,15Z,18Z)-tetracosatetraenoyl-CoA in the mitochondria. Carnitine Transferase (EC 3.6.1.15), encoded by CPT2.
- L-carnitine [mitochondria] + propanoyl-CoA [cytosol] => L-carnitine [cytosol] + propanoyl-CoA [mitochondria]. Active Transport, no gene assigned. PMID 12133002, 4475632, 5810070. Closed in the default model.
- L-carnitine + (2E)-hexadecenoyl-CoA <=> CoA + hexadecenoylcarnitine(9) in the cytosol. Carnitine O-Palmitoyltransferase (EC 2.3.1.21), encoded by CPT1A or CPT1C or CPT1B.
- hexadecenoylcarnitine(9) [cytosol] => hexadecenoylcarnitine(9) [mitochondria]. C161 Transport into the Mitochondria (EC 2.3.1.21), encoded by SLC25A20. Closed in the default model.
- L-carnitine + oleoyl-CoA => CoA + octadecenoylcarnitine(5) in the cytosol. Transport of Octadecenoyl Coenzyme A into Mitochondrial Matrix (EC 2.3.1.21), encoded by CPT1A or CPT1C or CPT1B. PMID 1988962. Closed in the default model.
- octadecenoylcarnitine(5) [cytosol] <=> octadecenoylcarnitine(5) [mitochondria]. C181 Transport into the Mitochondria (EC 2.3.1.21), encoded by SLC25A20. PMID 14598172.
- CoA + octadecenoylcarnitine(5) => L-carnitine + oleoyl-CoA in the cytosol. Carnitine Octadecenoyl Transferase, no gene assigned. PMID 21749716. Closed in the default model.
- L-carnitine + linolenoyl-CoA <=> CoA + Alpha-Linolenyl Carnitine in the cytosol. Carnitine O-Palmitoyltransferase (EC 2.3.1.21), encoded by CPT1A or CPT1C or CPT1B.
- Alpha-Linolenyl Carnitine [cytosol] <=> Alpha-Linolenyl Carnitine [mitochondria]. Transport into the Mitochondria (Carnitine), encoded by SLC25A20.
- decanoyl-CoA + L-carnitine <=> CoA + Decanoyl Carnitine in the cytosol. Production of Decanoylcarnitine, encoded by CPT1A or CPT1C or CPT1B. PMID 18767270, 18075239.
- Decanoyl Carnitine [cytosol] => Decanoyl Carnitine [extracellular]. Transport of Decanoyl Carnitine into Extra Cellular Space, no gene assigned. PMID 19720082. Closed in the default model.
- L-carnitine + Sebacoyl Coenzyme A => CoA + Sebacoyl Carnitine in the cytosol. Production of Sebacoylcarnitine, encoded by CPT1A or CPT1C or CPT1B. PMID 20173117. Closed in the default model.
- Sebacoyl Carnitine [peroxisome] <=> Sebacoyl Carnitine [cytosol]. Transport of Sebacoyl Carnitine into Cytosol, encoded by SLC25A20. PMID 18264800.
- Sebacoyl Carnitine [cytosol] => Sebacoyl Carnitine [extracellular]. Transport of Sebacoyl Carnitine into Extra Cellular Space, no gene assigned. PMID 6959231, 3119938. Closed in the default model.
- L-carnitine + (S)-hydroxydecanoyl-CoA <=> CoA + 3-Hydroxydecanoylcarnitine in the cytosol. Production of 3-Ohdecanoylcarnitinec, encoded by CPT1A or CPT1C or CPT1B. PMID 10657396, 15794660.
- 3-Hydroxydecanoylcarnitine [cytosol] => 3-Hydroxydecanoylcarnitine [extracellular]. Transport of 3-Hydroxydecanoyl Carnitine into Extra Cellular Space, no gene assigned. PMID 19720082. Closed in the default model.
- lauroyl-CoA + L-carnitine => CoA + Lauroyl Carnitine in the cytosol. Production of Dodecanoylcarnitine, encoded by CPT1A or CPT1C or CPT1B. PMID 12828998, 9498103, 3955080. Closed in the default model.
- Lauroyl Carnitine [cytosol] => Lauroyl Carnitine [extracellular]. Transport of Lauroyl Carnitine into Extra Cellular Space, no gene assigned. PMID 21463612, 12828998, 9498103, 20026021. Closed in the default model.
- L-carnitine + (S)-3-hydroxydodecanoyl-CoA <=> CoA + 3-Hydroxydodecanoylcarnitine in the cytosol. Production of 3-Ohdodecanoylcarnitinec, encoded by CPT1A or CPT1C or CPT1B. PMID 10657396, 15794660.
- 3-Hydroxydodecanoylcarnitine [cytosol] => 3-Hydroxydodecanoylcarnitine [extracellular]. Transport of 3-Hydroxydodecanoyl Carnitine into Extra Cellular Space, no gene assigned. PMID 15535801. Closed in the default model.
- L-carnitine + myristoyl-CoA <=> CoA + tetradecanoylcarnitine in the cytosol. Production of Myristoylcarnitine, encoded by CPT1A or CPT1C or CPT1B. PMID 19137688, 15653102, 12403251.
- L-carnitine + 3-Hydroxy Tetradecenoyl-7 Coenzyme A <=> CoA + 3-Hydroxy Tetradecenoyl-7-Carnitine in the cytosol. Production of 3-Hydroxytetradecenoyl Carnitine, encoded by CPT1A or CPT1C or CPT1B. PMID 21281499.
- 3-Hydroxy Tetradecenoyl-7-Carnitine [cytosol] => 3-Hydroxy Tetradecenoyl-7-Carnitine [extracellular]. Excretion of 3-Hydroxy Tetradecenoyl-7-Carnitine, no gene assigned. PMID 21281499. Closed in the default model.
- L-carnitine + Tetradecadienoyl Coenzyme A => CoA + Tetradecadienoyl Carnitine in the cytosol. Production of Tetradecadienoylcarnitine, encoded by CPT1A or CPT1C or CPT1B. PMID 11433098. Closed in the default model.
- Tetradecadienoyl Carnitine [cytosol] => Tetradecadienoyl Carnitine [extracellular]. Transport of Tetradecadienoyl Carnitine into Extra Cellular Space, no gene assigned. PMID 19720082. Closed in the default model.
- L-carnitine + 3-Hydroxy Trans5,8Tetradecadienoyl Coenzyme A <=> CoA + 3-Hydroxy Trans5,8Tetradecadienoyl Carnitine in the cytosol. Production of 3-Hydroxytetradeca Dienoyl Carnitine, encoded by CPT1A or CPT1C or CPT1B. PMID 21281499.
- 3-Hydroxy Trans5,8Tetradecadienoyl Carnitine [cytosol] => 3-Hydroxy Trans5,8Tetradecadienoyl Carnitine [extracellular]. Excretion of 3-Hydroxy Trans5,8Tetradecadienoyl Carnitine, no gene assigned. PMID 21281499. Closed in the default model.
- L-carnitine + (S)-3-hydroxytetradecanoyl-CoA <=> CoA + 3-Hydroxy-Tetradecanoyl Carnitine in the cytosol. Production of 3-Hydroxytetradecanoylcarnitine, encoded by CPT1A or CPT1C or CPT1B. PMID 15896654.
- 3-Hydroxy-Tetradecanoyl Carnitine [cytosol] => 3-Hydroxy-Tetradecanoyl Carnitine [extracellular]. Transport of 3-Hydroxy-Tetradecanoyl Carnitine into Extra Cellular Space, no gene assigned. PMID 20583174. Closed in the default model.
- L-carnitine + 3-Hydroxyhexadecenoyl Coenzyme A <=> CoA + 3-Hydroxyhexadecenoylcarnitine in the cytosol. Production of 3-Hydroxyhexadecenoylcarnitine, encoded by CPT1A or CPT1C or CPT1B. PMID 15794660.
- 3-Hydroxyhexadecenoylcarnitine [cytosol] => 3-Hydroxyhexadecenoylcarnitine [extracellular]. Transport of 3-Hydroxyhexadecenoyl Carnitine into Extra Cellular Space, no gene assigned. PMID 19720082. Closed in the default model.
- L-carnitine + 3-Hydroxy Trans7,10-Hexadecadienoyl Coenzyme A <=> CoA + 3-Hydroxy Trans7,10-Hexadecadienoyl Carnitine in the cytosol. Production of 3-Hydroxy Hexadecadienoyl Carnitine, encoded by CPT1A or CPT1C or CPT1B. PMID 21281499.
- 3-Hydroxy Trans7,10-Hexadecadienoyl Carnitine [cytosol] => 3-Hydroxy Trans7,10-Hexadecadienoyl Carnitine [extracellular]. Excretion of 3-Hydroxy Trans7,10-Hexadecadienoyl Carnitine, no gene assigned. PMID 21281499. Closed in the default model.
- L-carnitine + Hexadecanedioyl Coenzyme A <=> CoA + Hexadecanedioic Acid Mono-L-Carnitine Ester in the cytosol. Production of Hexadecanedioylcarnitine, encoded by CPT1A or CPT1C or CPT1B. PMID 20173117.
- Hexadecanedioic Acid Mono-L-Carnitine Ester [cytosol] => Hexadecanedioic Acid Mono-L-Carnitine Ester [extracellular]. Transport of Hexadecanedioic Acid Mono-L-Carnitine Ester into Extra Cellular Space, no gene assigned. PMID 2064600. Closed in the default model.
- L-carnitine + 3-Hydroxyhexadecanoyl Coenzyme A <=> CoA + 3-Hydroxyhexadecanoylcarnitine in the cytosol. Production of 3-Hydroxyhexadecanoylcarnitinec, encoded by CPT1A or CPT1C or CPT1B. PMID 15794660.
- 3-Hydroxyhexadecanoylcarnitine [cytosol] => 3-Hydroxyhexadecanoylcarnitine [extracellular]. Transport of 3-Hydroxyhexadecanoyl Carnitine into Extra Cellular Space, no gene assigned. PMID 19720082. Closed in the default model.
- L-carnitine + 3-Hydroxyoctadecadienoyl Coenzyme A <=> CoA + 3-Hydroxyoctadecadienoylcarnitine in the cytosol. Production of 3-Hydroxyoctadecadienoylcarnitine, encoded by CPT1A or CPT1C or CPT1B. PMID 15794660.
- 3-Hydroxyoctadecadienoylcarnitine [cytosol] => 3-Hydroxyoctadecadienoylcarnitine [extracellular]. Transport of 3-Hydroxyoctadecadienoyl Carnitine into Extra Cellular Space, no gene assigned. Closed in the default model.
- L-carnitine + (S)-3-Hydroxyoctadecanoyl Coenzyme A <=> CoA + 3-Hydroxyoctadecanoyl Carnitine in the cytosol. Production of 3-Hydroxyoctadecanoylcarnitine, encoded by CPT1A or CPT1C or CPT1B. PMID 7977144.
- 3-Hydroxyoctadecanoyl Carnitine [cytosol] => 3-Hydroxyoctadecanoyl Carnitine [extracellular]. Transport of 3-Hydroxyoctadecanoyl Carnitine into Extra Cellular Space, no gene assigned. PMID 19720082. Closed in the default model.
- L-carnitine + (R)-3-hydroxybutanoyl-CoA <=> CoA + 3-Hydroxy Butyryl Carnitine in the cytosol. Production of 3-Hydroxybytyryl Carnitinec, encoded by CPT1A or CPT1C or CPT1B. PMID 17442642.
- 3-Hydroxy Butyryl Carnitine [cytosol] => 3-Hydroxy Butyryl Carnitine [extracellular]. Transport of 3-Hydroxy Butyryl Carnitine into Extra Cellular Space, no gene assigned. PMID 20157782, 17347912, 11489939. Closed in the default model.
- L-carnitine + isovaleryl-CoA <=> CoA + Isovaleryl Carnitine in the cytosol. Production of Isovalerylcarnitine, encoded by CPT1A or CPT1C or CPT1B. PMID 20807522, 20591710.
- Isovaleryl Carnitine [cytosol] => Isovaleryl Carnitine [extracellular]. Transport of Isovaleryl Carnitine into the Extra Cellular Space, no gene assigned. PMID 19720082. Closed in the default model.
- L-carnitine + tiglyl-CoA <=> CoA + Tiglyl Carnitine in the cytosol. Production of Tiglylcarnitine, encoded by CPT1A or CPT1C or CPT1B. PMID 8930414, 14518824.
- Tiglyl Carnitine [cytosol] => Tiglyl Carnitine [extracellular]. Transport of Tiglyl Carnitine into the Extra Cellular Fluid, no gene assigned. PMID 20157782. Closed in the default model.
- hexanoyl-CoA + L-carnitine <=> CoA + Hexanoyl Carnitine in the cytosol. Production of Hexanoylcarnitine, encoded by CPT1A or CPT1C or CPT1B. PMID 8214594, 8496747, 8491807.
- Hexanoyl Carnitine [cytosol] => Hexanoyl Carnitine [extracellular]. Transport of Hexanoyl Carnitine into the Extra Cellular Fluid, no gene assigned. PMID 19720082. Closed in the default model.
- L-carnitine + Adipoyl Coenzyme A => CoA + Adipoyl Carnitine in the cytosol. Production of Adipoylcarnitine, encoded by CPT1A or CPT1C or CPT1B. Closed in the default model.
- Adipoyl Carnitine [peroxisome] <=> Adipoyl Carnitine [cytosol]. Transport of Adipoyl Carnitine into Cytosol, encoded by SLC25A20. PMID 18264800.
- Adipoyl Carnitine [cytosol] => Adipoyl Carnitine [extracellular]. Transport of Adipoyl Carnitine into the Extra Cellular Fluid, no gene assigned. PMID 19720082. Closed in the default model.
- L-carnitine + Suberyl Coenzyme A => CoA + Suberyl Carnitine in the cytosol. Production of Suberylcarnitine, encoded by CPT1A or CPT1C or CPT1B. Closed in the default model.
- Suberyl Carnitine [cytosol] => Suberyl Carnitine [extracellular]. Transport of Suberyl Carnitine into the Extra Cellular Space, no gene assigned. PMID 6959231. Closed in the default model.
- Suberyl Carnitine [peroxisome] <=> Suberyl Carnitine [cytosol]. Transport of Suberyl Carnitine into Cytosol, encoded by SLC25A20. PMID 18264800.
- L-carnitine + Dodecanedioyl Coenzyme A => CoA + Dodecanedioyl Carnitine in the cytosol. Formation of Dodecanedioyl Carnitine, encoded by CPT1A or CPT1C or CPT1B. PMID 16146704. Closed in the default model.
- Dodecanedioyl Carnitine [cytosol] => Dodecanedioyl Carnitine [extracellular]. Excretion of Dodecanedioyl Carnitine, no gene assigned. PMID 16146704. Closed in the default model.
- Dodecanedioyl Carnitine [peroxisome] <=> Dodecanedioyl Carnitine [cytosol]. Transport of Dodecanedioyl Carnitine into Cytosol, encoded by SLC25A20. PMID 18264800.
- L-carnitine + malonyl-CoA => CoA + Malonyl Carnitine in the cytosol. Malonylcoa->Malonylcarnitine, encoded by CPT1A or CPT1C or CPT1B. PMID 12651823, 18192268. Closed in the default model.
- Malonyl Carnitine [cytosol] => Malonyl Carnitine [extracellular]. Transport of Malonyl Carnitine into Extra Cellular Space, no gene assigned. PMID 19720082. Closed in the default model.
- L-carnitine + succinyl-CoA <=> CoA + Succinyl Carnitine in the cytosol. Succ->C4Dcc, encoded by CPT1A or CPT1C or CPT1B. PMID 15060085.
- Succinyl Carnitine [cytosol] => Succinyl Carnitine [extracellular]. Transport of Succinyl Carnitine into the Extra Cellular Space, no gene assigned. PMID 9266369. Closed in the default model.
- H+ + L-carnitine + glutaryl-CoA <=> CoA + Glutaryl Carnitine in the cytosol. Production of Glutaryl Carnitine, encoded by CPT1A or CPT1C or CPT1B. PMID 16602100.
- Glutaryl Carnitine [cytosol] => Glutaryl Carnitine [extracellular]. Transport of Glutaryl Carnitine into the Extra Cellular Fluid, no gene assigned. PMID 19720082. Closed in the default model.
- L-carnitine + 3-Hydroxyisovaleryl Coenzyme A <=> CoA + 3-Hydroxy-Isovaleryl Carnitine in the cytosol. (3-Hydroxyisovalerylcoa->3-Hydroxyisovalerylcarnitine), encoded by CPT1A or CPT1C or CPT1B. PMID 8582058.
- 3-Hydroxy-Isovaleryl Carnitine [cytosol] => 3-Hydroxy-Isovaleryl Carnitine [extracellular]. Transport of 3-Hydroxy-Isovaleryl Carnitine into Extra Cellular Space, no gene assigned. PMID 19720082. Closed in the default model.
- L-carnitine + 11-Octadecenoyl Coenzyme A <=> CoA + 11-Octadecenoyl Carnitine in the cytosol. Transport of 11-Octadecenoyl Carnitine into the Mitochondrial Matrix, encoded by CPT1A or CPT1C or CPT1B.
- 11-Octadecenoyl Carnitine [cytosol] <=> 11-Octadecenoyl Carnitine [mitochondria]. Transport of 11-Octadecenoyl Carnitine into the Mitochondrial Matrix, encoded by SLC25A20.
- CoA + 11-Octadecenoyl Carnitine <=> L-carnitine + 11-Octadecenoyl Coenzyme A in the mitochondria. Transport of 11-Octadecenoyl Carnitine into the Mitochondrial Matrix, encoded by CPT2.
- 5 CoA + 4 FAD + 5 H2O + 5 NAD+ + 11-Octadecenoyl Coenzyme A => 5 acetyl-CoA + 4 FADH2 + 5 H+ + 5 NADH + octanoyl-CoA in the mitochondria. Beta Oxidation Fatty Acid (EC 4.2.1.74), encoded by ACADM or ACADS.
- CoA + FAD + H2O + NAD+ + 11-Octadecenoyl Coenzyme A => acetyl-CoA + FADH2 + H+ + NADH + palmitoleoyl-CoA in the mitochondria. Fatty Acid Beta Oxidation (C18:1->C16:1), Mitochondrial, encoded by ACADVL and HADHA and HADHB. PMID 20195903, 20490924, 17143551.
- 4 CoA + 3 FAD + 4 H2O + 4 NAD+ + palmitoleoyl-CoA => 4 acetyl-CoA + 3 FADH2 + 4 H+ + 4 NADH + octanoyl-CoA in the mitochondria. Beta Oxidation Fatty Acid (EC 4.2.1.74), encoded by ACADM or ACADS.
- CoA + FAD + H2O + NAD+ + palmitoleoyl-CoA => acetyl-CoA + FADH2 + H+ + NADH + 7-Tetradecenoyl Coenzyme A in the mitochondria. Fatty Acid Beta Oxidation (C16:1->C14:1), Mitochondrial, encoded by ACADVL and HADHA and HADHB. PMID 20195903, 20490924, 17143551.
- CoA + FAD + H2O + NAD+ + 7-Tetradecenoyl Coenzyme A => acetyl-CoA + FADH2 + H+ + NADH + 5-Dodecenoyl Coenzyme A in the mitochondria. Fatty Acid Beta Oxidation (C14:1->C12:1), Mitochondrial, encoded by ACADVL and HADHA and HADHB. PMID 20195903, 20490924, 17143551.
- CoA + FAD + H2O + NAD+ + 5-Dodecenoyl Coenzyme A => acetyl-CoA + FADH2 + H+ + NADH + trans-3-decenoyl-CoA in the mitochondria. Fatty Acid Beta Oxidation (C12:1->C10:1), Mitochondrial, encoded by ACADM and ECHS1 and HADH and ACAA2. PMID 20195903, 20490924, 17143551.
- FAD + H2O + 7-Tetradecenoyl Coenzyme A => FADH2 + 3-Hydroxy Tetradecenoyl-7 Coenzyme A in the mitochondria. Fatty Acid Beta Oxidation (C14:1->C14:1Oh), Mitochondrial, encoded by ACADVL and HADHA. PMID 21281499.
- 3-Hydroxy Tetradecenoyl-7 Coenzyme A [mitochondria] <=> 3-Hydroxy Tetradecenoyl-7 Coenzyme A [cytosol]. Transport of 3-Hydroxytetradecenoyl Coenzyme A from Mitochondria into Cytosol, encoded by DBI. PMID 20511713, 11859412, 16908521, 8001684.
- FAD + H2O + palmitoleoyl-CoA => FADH2 + 3-Hydroxyhexadecenoyl Coenzyme A in the mitochondria. Production of 3-Hydroxyhexadecenoylcoa, encoded by ACADVL and HADHA. PMID 9510849, 10657369.
- 3-Hydroxyhexadecenoyl Coenzyme A [mitochondria] <=> 3-Hydroxyhexadecenoyl Coenzyme A [cytosol]. Transport of 3-Hydroxyhexadecenoylcoa from Mitochondria into the Cytosol, encoded by DBI. PMID 20511713, 11859412, 16908521, 8001684.
- 5 CoA + 2 FAD + 5 H2O + linolenoyl-CoA + 5 NAD+ => 5 acetyl-CoA + 2 FADH2 + 5 H+ + 5 NADH + octanoyl-CoA in the mitochondria. Beta Oxidation of Fatty Acid (EC 4.2.1.74), encoded by ACADM or ACADS.
- CoA + FAD + H2O + linolenoyl-CoA + NAD+ => acetyl-CoA + FADH2 + H+ + NADH + 7,10,13-Hexadecatrienoyl Coenzyme A in the mitochondria. Fatty Acid Beta Oxidation (C18:3->C16:3), Mitochondrial, encoded by ACADVL and HADHA and HADHB. PMID 20195903, 20490924, 17143551.
- CoA + FAD + H2O + NAD+ + 7,10,13-Hexadecatrienoyl Coenzyme A => acetyl-CoA + FADH2 + H+ + NADH + 5,8,11-Tetradecatrienoyl Coenzyme A in the mitochondria. Fatty Acid Beta Oxidation (C16:3->C14:3), Mitochondrial, encoded by ACADVL and HADHA and HADHB. PMID 20195903, 20490924, 17143551.
- CoA + FAD + H2O + NAD+ + 5,8,11-Tetradecatrienoyl Coenzyme A => acetyl-CoA + FADH2 + H+ + NADH + 3,6,9-Dodecatrienoyl Coenzyme A in the mitochondria. Fatty Acid Beta Oxidation (C14:3->C12:3), Mitochondrial, encoded by ACADVL and HADHA and HADHB. PMID 20195903, 20490924, 17143551.
- 3,6,9-Dodecatrienoyl Coenzyme A => 2,6,9-Dodecatrienoyl Coenzyme A in the mitochondria. Isomerization (C12:3), Mitochondrial, encoded by ECI1. PMID 15351645.
- CoA + H2O + NAD+ + 2,6,9-Dodecatrienoyl Coenzyme A => acetyl-CoA + H+ + NADH + 4,7-Decadienoyl Coenzyme A in the mitochondria. Fatty Acid Beta Oxidation (C12:3->C10:2), Mitochondrial, encoded by ECHS1 and HADH and ACAA2. PMID 20195903, 20490924, 17143551.
- FAD + 4,7-Decadienoyl Coenzyme A => FADH2 + 2,4,7-Decatrienoyl Coenzyme A in the mitochondria. Fatty Acid Beta Oxidation (C10:2->C10:3), Mitochondrial, encoded by ACADM. PMID 15337167.
- H+ + NADPH + 2,4,7-Decatrienoyl Coenzyme A => NADP+ + 3,7-Decadienoyl Coenzyme A in the mitochondria. Fatty Acid Beta Oxidation (C10:3->C10:2), Mitochondrial, encoded by DECR1. PMID 7818482.
- 3,7-Decadienoyl Coenzyme A => 2,7-Decadienoyl Coenzyme A in the mitochondria. Isomerization (C10:2), Mitochondrial, encoded by ECI1. PMID 15351645.
- CoA + H2O + NAD+ + 2,7-Decadienoyl Coenzyme A => acetyl-CoA + H+ + NADH + 5-Octenoyl Coenzyme A in the mitochondria. Fatty Acid Beta Oxidation (C10:2->C8:1), Mitochondrial, encoded by ECHS1 and HADH and ACAA2. PMID 20195903, 20490924, 17143551.
- CoA + FAD + H2O + NAD+ + 5-Octenoyl Coenzyme A => acetyl-CoA + FADH2 + H+ + NADH + 3-Hexenoyl Coenzyme A in the mitochondria. Fatty Acid Beta Oxidation (C8:1->C6:1), Mitochondrial, encoded by ACADM and ECHS1 and HADH and ACAA2. PMID 20195903, 20490924, 17143551.
- 3-Hexenoyl Coenzyme A => (2E)-hexenoyl-CoA in the mitochondria. Isomerization (C6:1), Mitochondrial, encoded by ECI1. PMID 15351645.
- H2O + 7,10,13-Hexadecatrienoyl Coenzyme A => CoA + H+ + (Z,Z,Z)-7,10,13-Hexadecatrienoic Acid in the mitochondria. Hydrolysis of 7, 10, 13-Hexadecatrienoylcoa to 7, 10, 13-Hexadecatrienoic Acid (EC 3.1.2.2), encoded by ACOT7 or ACOT8 or ACOT13 or ACOT2. PMID 11755680.
- 5 CoA + 4 FAD + 5 H2O + 5 NAD+ + oleoyl-CoA => 5 acetyl-CoA + 4 FADH2 + 5 H+ + 5 NADH + octanoyl-CoA in the mitochondria. Beta Oxidation Fatty Acid (EC 4.2.1.74), encoded by ACADM or ACADS.
- ATP + CoA + Phytanate <=> AMP + phytanoyl-CoA + PPi in the cytosol. Fatty-Acid- Coenzyme A Ligase (EC 6.2.1.3), encoded by SLC27A2.
- ATP + CoA + butyrate => AMP + butyryl-CoA + PPi in the mitochondria. Fatty-Acid- Coenzyme A Ligase (Butanoate), Mitochondrial (EC 6.2.1.2), encoded by ACSM1. PMID 11470804, 3297476.
- 7 CoA + 7 FAD + 7 H2O + heptadecanoyl-CoA + 7 NAD+ => 7 acetyl-CoA + 7 FADH2 + 7 H+ + 7 NADH + propanoyl-CoA in the mitochondria. Beta Oxidation of Long Chain Fatty Acid (Odd Chain) (EC 1.3.99.3), encoded by ACADM. PMID 2565344.
- 5 CoA + 3 FAD + 5 H2O + linoleoyl-CoA + 5 NAD+ => 5 acetyl-CoA + 3 FADH2 + 5 H+ + 5 NADH + octanoyl-CoA in the mitochondria. Beta Oxidation of Fatty Acid (EC 4.2.1.74), encoded by ACADM or ACADS.
- (6Z,9Z)-octadecadienoyl-CoA + 5 CoA + 3 FAD + 5 H2O + 5 NAD+ => 5 acetyl-CoA + 3 FADH2 + 5 H+ + 5 NADH + octanoyl-CoA in the mitochondria. Beta Oxidation of Fatty Acid (EC 4.2.1.74), encoded by ACADM or ACADS.
- CoA + eicosanoyl-CoA + FAD + H2O + NAD+ => acetyl-CoA + FADH2 + H+ + NADH + stearoyl-CoA in the mitochondria. Beta Oxidation of Long Chain Fatty Acid (EC 4.2.1.74), encoded by ACADM or ACADS.
- CoA + FAD + H2O + NAD+ + stearoyl-CoA => acetyl-CoA + FADH2 + H+ + NADH + palmitoyl-CoA in the mitochondria. Beta Oxidation of Long Chain Fatty Acid (EC 1.3.99.3), encoded by ACADM or ACADS. PMID 2565344, 3035565.
- 7 CoA + 7 FAD + 7 H2O + 7 NAD+ + palmitoyl-CoA => 8 acetyl-CoA + 7 FADH2 + 7 H+ + 7 NADH in the mitochondria. Beta Oxidation of Long Chain Fatty Acid (EC 1.3.99.3), encoded by ACADM or ACADS. PMID 2565344, 3035565.
- 4 CoA + 4 FAD + 4 H2O + 4 NAD+ + palmitoyl-CoA => 4 acetyl-CoA + 4 FADH2 + 4 H+ + 4 NADH + octanoyl-CoA in the mitochondria. Beta Oxidation of Long Chain Fatty Acid (EC 4.2.1.74), encoded by ACADM or ACADS.
- palmitoyl-CoA + ubiquinone => (2E)-hexadecenoyl-CoA + ubiquinol in the mitochondria. Palmitoyl Coenzyme A:Oxygen 2-Oxidoreductase (EC 1.3.99.3), encoded by ACADVL or ACOX3 or ACADL or ACADM or ACOX1. PMID 17603022, 1774065, 3597357, 6240978, 7876265.
- CoA + FAD + H2O + NAD+ + palmitoyl-CoA => acetyl-CoA + FADH2 + H+ + myristoyl-CoA + NADH in the mitochondria. Fatty Acid Beta Oxidation (C16->C14), Mitochondrial, encoded by ACADVL and HADHA and HADHB. PMID 20195903, 20490924, 17143551.
- 6 CoA + 6 FAD + 6 H2O + myristoyl-CoA + 6 NAD+ => 7 acetyl-CoA + 6 FADH2 + 6 H+ + 6 NADH in the mitochondria. Beta Oxidation of Long Chain Fatty Acid (EC 1.3.99.3), encoded by ACADM or ACADS. PMID 2565344.
- myristoyl-CoA + NADP+ <=> (2E)-tetradecenoyl-CoA + H+ + NADPH in the mitochondria. Trans-Tetradec-2-Enoyl Coenzyme A Reductase (EC 1.3.1.38), encoded by PECR or MECR. PMID 12654921.
- myristoyl-CoA + ubiquinone => (2E)-tetradecenoyl-CoA + ubiquinol in the mitochondria. Acyl-CoA Oxidase (EC 1.3.3.6), encoded by ACOX3 or ACOX1. PMID 17603022, 1774065, 3597357, 6240978, 7876265.
- CoA + FAD + H2O + myristoyl-CoA + NAD+ => acetyl-CoA + FADH2 + H+ + lauroyl-CoA + NADH in the mitochondria. Fatty Acid Beta Oxidation (C14->C12), Mitochondrial, encoded by ACADVL and HADHA and HADHB. PMID 20195903, 20490924, 17143551.
- lauroyl-CoA + NADP+ <=> (2E)-dodecenoyl-CoA + H+ + NADPH in the mitochondria. Trans-Dodec-2-Enoyl Coenzyme A Reductase (EC 1.3.1.38), encoded by PECR or MECR. PMID 12654921.
- lauroyl-CoA + ubiquinone => (2E)-dodecenoyl-CoA + ubiquinol in the mitochondria. Acyl-CoA Oxidase (EC 1.3.3.6), encoded by ACOX3 or ACOX1. PMID 17603022, 1774065, 3597357, 6240978, 7876265.
- CoA + FAD + H2O + lauroyl-CoA + NAD+ => acetyl-CoA + decanoyl-CoA + FADH2 + H+ + NADH in the mitochondria. Fatty Acid Beta Oxidation (C12->C10), Mitochondrial, encoded by ACADM and ECHS1 and HADH and ACAA2. PMID 20195903, 20490924, 17143551.
- decanoyl-CoA + NADP+ <=> (2E)-decenoyl-CoA + H+ + NADPH in the mitochondria. Trans-Dec-2-Enoyl Coenzyme A Reductase (EC 1.3.1.38), encoded by PECR or MECR. PMID 12654921.
- (2E)-decenoyl-CoA + CoA + H2O + NAD+ => acetyl-CoA + H+ + NADH + octanoyl-CoA in the mitochondria. Fatty Acid Beta Oxidation (C10:1->C8), Mitochondrial, encoded by ECHS1 and HADH and ACAA2. PMID 20195903, 20490924, 17143551.
- decanoyl-CoA + ubiquinone => (2E)-decenoyl-CoA + ubiquinol in the mitochondria. Acyl-CoA Oxidase (EC 1.3.3.6), encoded by ACOX3 or ACOX1. PMID 17603022, 1774065, 3597357, 6240978, 7876265.
- decanoyl-CoA + FAD + H2O => (S)-hydroxydecanoyl-CoA + FADH2 in the mitochondria. Fatty Acid Beta Oxidation (C10->Ohc10), Mitochondrial, encoded by ACADM and ECHS1. PMID 1730577, 1912723, 7318031.
- (S)-hydroxydecanoyl-CoA [mitochondria] <=> (S)-hydroxydecanoyl-CoA [cytosol]. Transport of (S)-3-Hydroxydecanoyl Coenzyme A from Mitochondria into the Cytosol, encoded by DBI. PMID 20511713, 11859412, 16908521, 8001684.
- CoA + decanoyl-CoA + FAD + H2O + NAD+ => acetyl-CoA + FADH2 + H+ + NADH + octanoyl-CoA in the mitochondria. Fatty Acid Beta Oxidation (C10->C8), Mitochondrial, encoded by ACADM and ECHS1 and HADH and ACAA2. PMID 20195903, 20490924, 17143551.
- FAD + H2O + lauroyl-CoA => (S)-3-hydroxydodecanoyl-CoA + FADH2 in the mitochondria. Fatty Acid Beta Oxidation (C12->Ohc12), Mitochondrial, encoded by ACADM and ECHS1. PMID 1730577.
- (S)-3-hydroxydodecanoyl-CoA [mitochondria] <=> (S)-3-hydroxydodecanoyl-CoA [cytosol]. Transport of (S)-3-Hydroxydodecanoyl Coenzyme A from Mitochondria into the Cytosol, encoded by DBI. PMID 20511713, 11859412, 16908521, 8001684.
- FAD + H2O + myristoyl-CoA => (S)-3-hydroxytetradecanoyl-CoA + FADH2 in the mitochondria. Fatty Acid Beta Oxidation (C14->C14Oh), Mitochondrial, encoded by ACADVL and HADHA. PMID 11427448.